Cardiolipin Biosynthesis CL(18:0/22:5(4Z,7Z,10Z,13Z,16Z)/18:4(6Z,9Z,12Z,15Z)/14:0) (SMP0290824)

Organism: Mus musculus
Category: Metabolite Pathway / Metabolic

Description
Cardiolipin (CL) is an important component of the inner mitochondrial membrane where it constitutes about 20% of the total lipid composition. It is essential for the optimal function of numerous enzymes that are involved in mitochondrial energy metabolism (Wikipedia). Cardiolipin biosynthesis occurs mainly in the mitochondria, but there also exists an alternative synthesis route for CDP-diacylglycerol that takes place in the endoplasmic reticulum. This second route may supplement this pathway. All membrane-localized enzymes are coloured dark green in the image. First, dihydroxyacetone phosphate (or glycerone phosphate) from glycolysis is used by the cytosolic enzyme glycerol-3-phosphate dehydrogenase [NAD(+)] to synthesize sn-glycerol 3-phosphate. Second, the mitochondrial outer membrane enzyme glycerol-3-phosphate acyltransferase esterifies an acyl-group to the sn-1 position of sn-glycerol 3-phosphate to form 1-acyl-sn-glycerol 3-phosphate (lysophosphatidic acid or LPA). Third, the enzyme 1-acyl-sn-glycerol-3-phosphate acyltransferase converts LPA into phosphatidic acid (PA or 1,2-diacyl-sn-glycerol 3-phosphate) by esterifying an acyl-group to the sn-2 position of the glycerol backbone. PA is then transferred to the inner mitochondrial membrane to continue cardiolipin synthesis. Fourth, magnesium-dependent phosphatidate cytidylyltransferase catalyzes the conversion of PA into CDP-diacylglycerol. Fifth, CDP-diacylglycerol--glycerol-3-phosphate 3-phosphatidyltransferase synthesizes phosphatidylglycerophosphate (PGP). Sixth, phosphatidylglycerophosphatase and protein-tyrosine phosphatase dephosphorylates PGP to form phosphatidylglycerol (PG). Last, cardiolipin synthase catalyzes the synthesis of cardiolipin by transferring a phosphatidyl group from a second CDP-diacylglycerol to PG. It requires a divalent metal cation cofactor.

Proteins
Glycerol-3-phosphate dehydrogenase [NAD(+)], cytoplasmic (Gpd1, P13707); Glycerol-3-phosphate dehydrogenase [NAD(+)], cytoplasmic (Gpd1, Q5DTS5); 1-Acyl-sn-glycerol-3-phosphate acyltransferase epsilon (Agpat5, Q9D1E8); 1-acyl-sn-glycerol-3-phosphate acyltransferase epsilon (Agpat5, Q8CGN6); Phosphatidate cytidylyltransferase 2 (Cds2, Q99L43); Phosphatidate cytidylyltransferase 2 (Cds2, Q6NSU1); CDP-diacylglycerol--glycerol-3-phosphate 3-phosphatidyltransferase, mitochondrial (Pgs1, Q8BHF7); CDP-diacylglycerol--glycerol-3-phosphate 3-phosphatidyltransferase, mitochondrial (Pgs1, Q8R4R7); Phosphatidylglycerophosphatase and protein-tyrosine phosphatase 1 (Ptpmt1, Q66GT5); Phosphatidylglycerophosphatase and protein-tyrosine phosphatase 1 (Ptpmt1, Q9D622); Glycerol-3-phosphate acyltransferase; Cardiolipin synthase

Genes in the diagram
Gpam, Crls1

Metabolites
CDP-DG(18:0/22:5(4Z,7Z,10Z,13Z,16Z)); Coenzyme A; Cytidine monophosphate; Cytidine triphosphate; Dihydroxyacetone phosphate; Glycerol 3-phosphate; Heptadecanoyl-CoA; Hydrogen Ion; LysoPA(18:0/0:0); NAD; NADH; Osbondoyl-CoA; PA(18:0/22:5(4Z,7Z,10Z,13Z,16Z)); PG(16:0/16:0); PGP(18:0/22:5(4Z,7Z,10Z,13Z,16Z)); Phosphate; Pyrophosphate; Water

Reactions among these elements
1. Dihydroxyacetone phosphate + NADH => Glycerol 3-phosphate + NAD; catalysed by Glycerol-3-phosphate dehydrogenase [NAD(+)], cytoplasmic (Gpd1)
2. LysoPA(18:0/0:0) + Osbondoyl-CoA => PA(18:0/22:5(4Z,7Z,10Z,13Z,16Z)) + Coenzyme A; catalysed by 1-Acyl-sn-glycerol-3-phosphate acyltransferase epsilon (Agpat5)
3. Cytidine triphosphate + PA(18:0/22:5(4Z,7Z,10Z,13Z,16Z)) => Pyrophosphate + CDP-DG(18:0/22:5(4Z,7Z,10Z,13Z,16Z)); catalysed by Phosphatidate cytidylyltransferase 2 (Cds2)
4. CDP-DG(18:0/22:5(4Z,7Z,10Z,13Z,16Z)) + Glycerol 3-phosphate => PGP(18:0/22:5(4Z,7Z,10Z,13Z,16Z)) + Cytidine monophosphate; catalysed by CDP-diacylglycerol--glycerol-3-phosphate 3-phosphatidyltransferase, mitochondrial (Pgs1)

References
PMID 3027100, PMID 3755721, PMID 3015943, PMID 1721057, PMID 16682971, PMID 16141072